One subsystem of Path2Models BMID000000140851, a genome-scale metabolic model of Bacillus amyloliquefaciens (strain FZB42): 8 reactions and 15 genes.
The model assigns no subsystems; reactions are grouped by the KEGG pathway of their KEGG reaction, so a group may be only a fragment of its pathway. Arrows are two-way because the pipeline did not curate directions.

1. R07765, EC 1.3.1.93
   H(+) + NADH(2-) + (2E)-Octadecenoyl-[acp] ⇌ Octadecanoyl-[acyl-carrier protein] + NAD(+)  (intracellular)
   Genes: fabI [RBAM_011730]

2. R07764, EC 4.2.1.134
   H2O + (2E)-Octadecenoyl-[acp] ⇌ 3-Hydroxyoctadecanoyl-[acp]  (intracellular)
   Genes: RBAM_RS02135 [RBAM_004260] or fabZ [RBAM_033570]

3. R07763, EC 1.1.1.100
   H(+) + 3-Oxostearoyl-[acp] + NADPH ⇌ 3-Hydroxyoctadecanoyl-[acp] + NADP(+)  (intracellular)
   Genes: fabG [RBAM_015740] or ymfI [RBAM_016720] or RBAM_RS09420 [RBAM_018710] or RBAM_RS11135 [RBAM_022040] or RBAM_RS13335 [RBAM_026350] or RBAM_RS15175 [RBAM_030000] or RBAM_RS15615 [RBAM_030870] or bacG [RBAM_034870]

4. R07759, EC 1.1.1.-, 1.1.1.211, 1.1.1.330
   H(+) + 3-oxooctadecanoyl-CoA(4-) + NADPH ⇌ 3-hydroxyoctadecanoyl-CoA(4-) + NADP(+)  (intracellular)
   Genes: fabG [RBAM_015740] or ymfI [RBAM_016720] or RBAM_RS09420 [RBAM_018710] or RBAM_RS11135 [RBAM_022040] or RBAM_RS13335 [RBAM_026350] or RBAM_RS15175 [RBAM_030000] or RBAM_RS15615 [RBAM_030870] or bacG [RBAM_034870]

5. R07760, EC 4.2.1.-, 4.2.1.134, 4.2.1.17, 4.2.1.74
   H2O + trans-2-octadecenoyl-CoA(4-) ⇌ 3-hydroxyoctadecanoyl-CoA(4-)  (intracellular)

6. R07762, EC 2.3.1.179, 2.3.1.199, 2.3.1.41
   CO(2) + 3-Oxostearoyl-[acp] + holo-[acyl-carrier protein] ⇌ carboxyacetyl-[acyl-carrier protein] + palmitoyl-[acyl-carrier protein]  (intracellular)
   Genes: fabF [RBAM_006010] or fabF [RBAM_011340]

7. Palmitoyl-CoA hydrolase, EC 3.1.2.2, 3.1.2.22
   H2O + palmitoyl-CoA ⇌ H(+) + palmitate + CoA  (intracellular)
   Genes: RBAM_RS05305 [RBAM_010470] or RBAM_RS12965 [RBAM_025620]

8. steroyl-CoA,hydrogen-donor:oxygen oxidoreductase, EC 1.14.19.1
   2 H(+) + 2 ferrocytochrome b5 + stearoyl-CoA(4-) + dioxygen ⇌ 2 ferricytochrome b5 + 2 H2O + oleoyl-CoA(4-)  (intracellular)
   Genes: MetaCyc_GCM4_3684_MONOMER

Genes: fabI, RBAM_RS02135, fabZ, fabF, fabG, ymfI, RBAM_RS09420, RBAM_RS11135, RBAM_RS13335, RBAM_RS15175, RBAM_RS15615, bacG, RBAM_RS05305, RBAM_RS12965, MetaCyc_GCM4_3684_MONOMER

Subsystem: Biosynthesis of unsaturated fatty acids